A KEGG organism pathway
Organism: Synechocystis sp. PCC 6803 GT-S (Prokaryotes > Bacteria > Cyanobacteriota > Synechocystis)
The steps and any description are KEGG's general ones. This genome's genes are matched to them by orthology.

## Reactions
- Dolichyl phosphate D-mannose + [Protein]-L-serine <=> Dolichyl phosphate + G13027 (R07620, EC 2.4.1.109). Catalysed by dolichyl-phosphate-mannose-protein mannosyltransferase: slr1050 (SYNGTS_0459).

Name of this pathway: Other types of O-glycan biosynthesis - Synechocystis sp. PCC 6803 GT-S
KEGG pathway syy00514
Class: Metabolism > Glycan biosynthesis and metabolism

O-linked glycosylation is the attachment of monosaccharides to the hydroxyl groups of amino acids, mostly serine and threonine, and is found in eukaryotes, archaea and bacteria. O-glycans exhibit diverse types of modifications where the innermost monosaccharide is N-acetylgalactosamine (map00512), mannose in mammals (map00515), and others (this map) including N-acetylglucosamine, fucose, glucose, galactose, mannose in yeast and arabinose in plants.
